Pathway: Biosynthesis of secondary metabolites - Candidatus Nitrosacidococcus tergens (part 2 of 2)
KEGG pathway ntg01110
Organism: Candidatus Nitrosacidococcus tergens (Prokaryotes > Bacteria > other Gammaproteobacteria > Nitrosacidococcus)
Genes are placed on KEGG's reference pathway by orthology. The organism may not use every step.
Only part of this genome's gene assignments is listed here.

Further reactions
* 3,4-Dihydroxy-L-phenylalanine <=> 4,5-seco-Dopa. 3,4-Dihydroxy-L-phenylalanine + Oxygen <=> 4,5-seco-Dopa (R08836, EC 1.13.11.-). Catalysed by 4,5-DOPA dioxygenase extradiol: ygiD (NSCAC_0253).
* D-Fructose 6-phosphate <=> D-Mannose 6-phosphate. D-Mannose 6-phosphate <=> D-Fructose 6-phosphate (R00772, EC 5.3.1.8). Catalysed by mannose-1-phosphate guanylyltransferase / mannose-6-phosphate isomerase: manC (NSCAC_1259).
* D-Mannose 6-phosphate <=> D-Mannose 1-phosphate (R01818, EC 5.4.2.8). Catalysed by phosphomannomutase / phosphoglucomutase: algC (NSCAC_1698).
* D-Mannose 1-phosphate <=> GDP-mannose. GTP + D-Mannose 1-phosphate <=> Diphosphate + GDP-mannose (R00885, EC 2.7.7.13). Catalysed by mannose-1-phosphate guanylyltransferase / mannose-6-phosphate isomerase: manC.
* L-Galactose <=> L-Galactono-1,4-lactone. L-Galactose + NAD+ <=> L-Galactono-1,4-lactone + NADH + H+ (R07675, EC 1.1.1.122). Catalysed by D-threo-aldose 1-dehydrogenase: NSCAC_0161.
* Anthraniloyl-CoA <=> 2-Methylquinolin-4-ol. Anthraniloyl-CoA + 2 Malonyl-CoA <=> 2-Methylquinolin-4-ol + 3 CO2 + 3 CoA (R12049, EC 2.3.1.-). Catalysed by acyl carrier protein: acpP (NSCAC_0914).
* Indoleglycerol phosphate <=> Indole. Indoleglycerol phosphate <=> Indole + D-Glyceraldehyde 3-phosphate (R02340, EC 4.2.1.20). Catalysed by tryptophan synthase alpha chain: trpA; tryptophan synthase beta chain: trpB.
* L-Methionine <=> S-Adenosyl-L-methionine. Orthophosphate + Diphosphate + S-Adenosyl-L-methionine <=> ATP + L-Methionine + H2O (R00177, EC 2.5.1.6). Catalysed by S-adenosylmethionine synthetase: metK (NSCAC_1528).
* 3-Phosphonopyruvate <=> Phosphonoacetaldehyde. 3-Phosphonopyruvate <=> Phosphonoacetaldehyde + CO2 (R04053, EC 4.1.1.82). Catalysed by phosphonopyruvate decarboxylase: ppd (NSCAC_0557).
* L-Tryptophan <=> Tryptamine. L-Tryptophan <=> Tryptamine + CO2 (R00685, EC 4.1.1.105, 4.1.1.28). Catalysed by aromatic-L-amino-acid/L-tryptophan decarboxylase: DDC (NSCAC_0134).
* Acetyl-CoA + Oxaloacetate <=> Citrate. Citrate + CoA <=> Acetyl-CoA + H2O + Oxaloacetate (R00351, EC 2.3.3.5). Catalysed by 2-methylcitrate synthase: gltA (NSCAC_1482).
* Citrate <=> cis-Aconitate. Citrate <=> cis-Aconitate + H2O (R01325, EC 4.2.1.3). Catalysed by aconitate hydratase A / 2-methylisocitrate dehydratase: acnA (NSCAC_0758).
* cis-Aconitate <=> Isocitrate. Isocitrate <=> cis-Aconitate + H2O (R01900, EC 4.2.1.3). Catalysed by aconitate hydratase A / 2-methylisocitrate dehydratase: acnA.
* L-Serine <=> O-Acetyl-L-serine. L-Serine + Acetyl-CoA <=> O-Acetyl-L-serine + CoA (R00586, EC 2.3.1.30). Catalysed by serine O-acetyltransferase: cysE (NSCAC_0752).
* Chorismate <=> Prephenate (R01715, EC 5.4.99.5). Catalysed by chorismate mutase / prephenate dehydratase: pheA (NSCAC_0880).
* Prephenate <=> Phenylpyruvate. Prephenate <=> Phenylpyruvate + H2O + CO2 (R01373, EC 4.2.1.51). Catalysed by chorismate mutase / prephenate dehydratase: pheA.
* Phenylpyruvate <=> L-Phenylalanine. L-Phenylalanine + 2-Oxoglutarate <=> Phenylpyruvate + L-Glutamate (R00694, EC 2.6.1.1, 2.6.1.9). Catalysed by aspartate aminotransferase: aspC (NSCAC_1014); histidinol-phosphate aminotransferase: hisC.
* L-Arogenate <=> L-Phenylalanine. L-Arogenate <=> L-Phenylalanine + H2O + CO2 (R00691, EC 4.2.1.51). Catalysed by chorismate mutase / prephenate dehydratase: pheA.
* L-Glutamate + L-Cysteine => gamma-L-Glutamyl-L-cysteine. ATP + L-Glutamate + L-Cysteine <=> ADP + Orthophosphate + gamma-L-Glutamyl-L-cysteine (R00894, EC 6.3.2.2). Catalysed by glutamate---cysteine ligase: gshA (NSCAC_0994).
* L-Histidine => Hercynine. L-Histidine + 3 S-Adenosyl-L-methionine + H+ <=> Hercynine + 3 S-Adenosyl-L-homocysteine (R01169, EC 2.1.1.44). Catalysed by L-histidine Nalpha-methyltransferase: egtD (NSCAC_0422).
* trans,trans-Farnesyl diphosphate <=> di-trans,poly-cis-Undecaprenyl diphosphate. trans,trans-Farnesyl diphosphate + 8 Isopentenyl diphosphate <=> di-trans,poly-cis-Undecaprenyl diphosphate + 8 Diphosphate (R06447, EC 2.5.1.31). Catalysed by undecaprenyl diphosphate synthase: ispU (NSCAC_0403).
* trans,trans-Farnesyl diphosphate <=> all-trans-Octaprenyl diphosphate. trans,trans-Farnesyl diphosphate + 5 Isopentenyl diphosphate <=> all-trans-Octaprenyl diphosphate + 5 Diphosphate (R09248, EC 2.5.1.90). Catalysed by octaprenyl-diphosphate synthase: ispB (NSCAC_1706).
* S-Farnesyl protein <=> Protein C-terminal S-farnesyl-L-cysteine. S-Farnesyl protein + H2O <=> Protein C-terminal S-farnesyl-L-cysteine + Peptide (R09845, EC 3.4.24.84). Catalysed by STE24 endopeptidase: NSCAC_0295.
* Acyl-carrier protein + Malonyl-CoA <=> Malonyl-[acyl-carrier protein]. Malonyl-CoA + Acyl-carrier protein <=> CoA + Malonyl-[acyl-carrier protein] (R01626, EC 2.3.1.39). Catalysed by [acyl-carrier-protein] S-malonyltransferase: fabD (NSCAC_0916).
* Acetyl-CoA <=> Malonyl-CoA. ATP + Acetyl-CoA + HCO3- <=> ADP + Orthophosphate + Malonyl-CoA (R00742, EC 6.4.1.2). Catalysed by acetyl-CoA carboxylase, biotin carboxylase subunit: accC (NSCAC_1550); acetyl-CoA carboxylase carboxyl transferase subunit alpha: accA (NSCAC_0792); acetyl-CoA carboxylase carboxyl transferase subunit beta: accD (NSCAC_1066); acetyl-CoA carboxylase biotin carboxyl carrier protein: accB (NSCAC_1549).
* Acetate <=> Acetyl-CoA. ATP + Acetate + CoA <=> AMP + Diphosphate + Acetyl-CoA (R00235, EC 6.2.1.1). Catalysed by acetyl-CoA synthetase: acs (NSCAC_0815).
* Malonyl-CoA <=> Dodecanoyl-[acyl-carrier protein]. Malonyl-CoA + Acetyl-CoA <=> Dodecanoyl-[acyl-carrier protein] (R11671). Catalysed by 3-oxoacyl-[acyl-carrier protein] reductase: fabG (NSCAC_0915); enoyl-[acyl-carrier protein] reductase I: fabI (NSCAC_1231); [acyl-carrier-protein] S-malonyltransferase: fabD.
* L-Aspartate <=> Oxaloacetate. L-Aspartate + 2-Oxoglutarate <=> Oxaloacetate + L-Glutamate (R00355, EC 2.6.1.1). Catalysed by aspartate aminotransferase: aspC.
* Pyruvate <=> Phosphoenolpyruvate. ATP + Pyruvate <=> ADP + Phosphoenolpyruvate (R00200, EC 2.7.1.40). Catalysed by pyruvate kinase: pykA (NSCAC_0212), pyk (NSCAC_0974).
* Pyruvate <=> Acetyl-CoA. Pyruvate + CoA + NAD+ <=> Acetyl-CoA + CO2 + NADH + H+ (R00209, EC 1.2.1.104). Catalysed by pyruvate dehydrogenase E1 component: aceE (NSCAC_0543); dihydrolipoyl dehydrogenase: lpdA; pyruvate dehydrogenase E2 component (dihydrolipoyllysine-residue acetyltransferase): aceF (NSCAC_0544).
* 4-Coumarate <=> 4-Hydroxystyrene. 4-Coumarate <=> 4-Hydroxystyrene + CO2 (R02952, EC 4.1.1.102). Catalysed by flavin prenyltransferase: NSCAC_0331.
* 3,4-Dihydroxy-L-phenylalanine <=> Dopamine. 3,4-Dihydroxy-L-phenylalanine <=> Dopamine + CO2 (R02080, EC 4.1.1.28). Catalysed by aromatic-L-amino-acid/L-tryptophan decarboxylase: DDC.
* L-Tyrosine <=> 3-(4-Hydroxyphenyl)pyruvate. L-Tyrosine + 2-Oxoglutarate <=> 3-(4-Hydroxyphenyl)pyruvate + L-Glutamate (R00734, EC 2.6.1.1, 2.6.1.9). Catalysed by aspartate aminotransferase: aspC; histidinol-phosphate aminotransferase: hisC.
* L-Tyrosine <=> Tyramine. L-Tyrosine <=> Tyramine + CO2 (R00736, EC 4.1.1.28). Catalysed by aromatic-L-amino-acid/L-tryptophan decarboxylase: DDC.
* Dimethylallyl diphosphate <=> tRNA containing 6-isopentenyladenosine. Dimethylallyl diphosphate + tRNA adenine <=> Diphosphate + tRNA containing 6-isopentenyladenosine (R01122, EC 2.5.1.75). Catalysed by tRNA dimethylallyltransferase: miaA (NSCAC_1623).
* Dimethylallyl diphosphate <=> 1-Hydroxy-2-methyl-2-butenyl 4-diphosphate. Dimethylallyl diphosphate + 2 Oxidized ferredoxin + H2O <=> 1-Hydroxy-2-methyl-2-butenyl 4-diphosphate + 2 Reduced ferredoxin + 2 H+ (R08210, EC 1.17.7.4). Catalysed by 4-hydroxy-3-methylbut-2-en-1-yl diphosphate reductase: ispH.
* 2-Oxoglutarate <=> Succinyl-CoA. 2-Oxoglutarate + CoA + NAD+ <=> Succinyl-CoA + CO2 + NADH + H+ (R08549, EC 1.2.1.105). Catalysed by dihydrolipoyl dehydrogenase: lpdA.
* L-Glutamate <=> L-Glutamyl 5-phosphate. ATP + L-Glutamate <=> ADP + L-Glutamyl 5-phosphate (R00239, EC 2.7.2.11). Catalysed by glutamate 5-kinase: proB (NSCAC_1710).
* L-Glutamate <=> N-Acetyl-L-glutamate. Acetyl-CoA + L-Glutamate <=> CoA + N-Acetyl-L-glutamate (R00259, EC 2.3.1.1). Catalysed by glutamate N-acetyltransferase / amino-acid N-acetyltransferase: argJ (NSCAC_1406); amino-acid N-acetyltransferase: argA (NSCAC_1360).
* N-Acetyl-L-glutamate <=> N-Acetyl-L-glutamate 5-phosphate. ATP + N-Acetyl-L-glutamate <=> ADP + N-Acetyl-L-glutamate 5-phosphate (R02649, EC 2.7.2.8). Catalysed by acetylglutamate kinase: argB (NSCAC_1697).
* Uroporphyrinogen I <=> Coproporphyrinogen I. Uroporphyrinogen I <=> Coproporphyrinogen I + 4 CO2 (R04972, EC 4.1.1.37). Catalysed by uroporphyrinogen decarboxylase: hemE.
* Heme <=> Heme O. Heme + H2O + trans,trans-Farnesyl diphosphate <=> Heme O + Diphosphate (R07411, EC 2.5.1.141). Catalysed by heme o synthase: ctaB (NSCAC_1713).
* Heme O <=> Heme A. Heme O + H2O + 2 Acceptor <=> Heme A + 2 Reduced acceptor (R07412, EC 1.17.99.9). Catalysed by heme a synthase: ctaA (NSCAC_1714).
* 3-Phospho-D-glycerate <=> 3-Phospho-D-glyceroyl phosphate. ATP + 3-Phospho-D-glycerate <=> ADP + 3-Phospho-D-glyceroyl phosphate (R01512, EC 2.7.2.3). Catalysed by phosphoglycerate kinase: pgk (NSCAC_0211).
* 3-Phospho-D-glycerate <=> 3-Phosphonooxypyruvate. 3-Phospho-D-glycerate + NAD+ <=> 3-Phosphonooxypyruvate + NADH + H+ (R01513, EC 1.1.1.95). Catalysed by D-3-phosphoglycerate dehydrogenase / 2-oxoglutarate reductase: serA (NSCAC_0879).
* L-Serine <=> Pyruvate. L-Serine <=> Pyruvate + Ammonia (R00220, EC 4.3.1.19). Catalysed by threonine dehydratase: CHA1 (NSCAC_1519).
* L-Serine <=> O-Phospho-L-serine. O-Phospho-L-serine + H2O <=> L-Serine + Orthophosphate (R00582, EC 3.1.3.3). Catalysed by phosphoserine phosphatase: serB (NSCAC_1281).
* O-Phospho-L-serine <=> 3-Phosphonooxypyruvate. O-Phospho-L-serine + 2-Oxoglutarate <=> 3-Phosphonooxypyruvate + L-Glutamate (R04173, EC 2.6.1.52). Catalysed by phosphoserine aminotransferase: serC (NSCAC_0878).
* 2-(2'-Methylthio)ethylmalic acid <=> 3-(2'-Methylthio)ethylmalic acid (R08620, EC 4.2.1.170). Catalysed by 3-isopropylmalate/(R)-2-methylmalate dehydratase large subunit: leuC.
* 2-Oxo-5-methylthiopentanoic acid <=> Homomethionine. 2-Oxo-5-methylthiopentanoic acid + L-Amino acid <=> Homomethionine + 2-Oxo acid (R08622, EC 2.6.1.-). Catalysed by branched-chain amino acid aminotransferase: ilvE.
* L-Homocysteine <=> L-Methionine. 5-Methyltetrahydropteroyltri-L-glutamate + L-Homocysteine <=> Tetrahydropteroyltri-L-glutamate + L-Methionine (R04405, EC 2.1.1.14). Catalysed by 5-methyltetrahydropteroyltriglutamate--homocysteine methyltransferase: metE (NSCAC_0673).
* 2-Phospho-D-glycerate <=> Phosphoenolpyruvate. 2-Phospho-D-glycerate <=> Phosphoenolpyruvate + H2O (R00658, EC 4.2.1.11). Catalysed by enolase 1/2/3: eno (NSCAC_0796).
* 2-Phospho-D-glycerate <=> 3-Phospho-D-glycerate (R01518, EC 5.4.2.11). Catalysed by 2,3-bisphosphoglycerate-dependent phosphoglycerate mutase: gpmA (NSCAC_0704).
* Ammonia <=> L-Glutamine. L-Glutamine + H2O <=> L-Glutamate + Ammonia (R00256, EC 6.3.5.5). Catalysed by carbamoyl-phosphate synthase large subunit: carB; carbamoyl-phosphate synthase small subunit: carA.
* L-Proline <=> (S)-1-Pyrroline-5-carboxylate. L-Proline + NAD+ <=> (S)-1-Pyrroline-5-carboxylate + NADH + H+ (R01248, EC 1.5.1.2). Catalysed by pyrroline-5-carboxylate reductase: proC (NSCAC_1692).
* L-Proline <=> (S)-1-Pyrroline-5-carboxylate. L-Proline + NADP+ <=> (S)-1-Pyrroline-5-carboxylate + NADPH + H+ (R01251, EC 1.5.1.2). Catalysed by pyrroline-5-carboxylate reductase: proC.
* Phosphatidylserine <=> Phosphatidylethanolamine. Phosphatidylserine <=> Phosphatidylethanolamine + CO2 (R02055, EC 4.1.1.65). Catalysed by phosphatidylserine decarboxylase: psd (NSCAC_0144).
* Phosphatidylcholine <=> 1,2-Diacyl-sn-glycerol. Phosphatidylcholine + H2O <=> 1,2-Diacyl-sn-glycerol + Choline phosphate (R01312, EC 3.1.4.3). Catalysed by phospholipase C: NSCAC_0466.
* Phosphatidylethanolamine <=> 1,2-Diacyl-sn-glycerol. Phosphatidylethanolamine + H2O <=> 1,2-Diacyl-sn-glycerol + Ethanolamine phosphate (R02052, EC 3.1.4.3). Catalysed by phospholipase C: NSCAC_0466.
* ADP <=> ATP. ATP + NDP <=> ADP + Nucleoside triphosphate (R00331, EC 2.7.4.6). Catalysed by nucleoside-diphosphate kinase: ndk (NSCAC_1123).
* L-Glutamate 5-semialdehyde <=> L-Glutamyl 5-phosphate. L-Glutamate 5-semialdehyde + Orthophosphate + NADP+ <=> L-Glutamyl 5-phosphate + NADPH + H+ (R03313, EC 1.2.1.41). Catalysed by glutamate-5-semialdehyde dehydrogenase: proA (NSCAC_1515).
* N-Acetyl-L-glutamate 5-semialdehyde <=> N-Acetyl-L-glutamate 5-phosphate. N-Acetyl-L-glutamate 5-semialdehyde + Orthophosphate + NADP+ <=> N-Acetyl-L-glutamate 5-phosphate + NADPH + H+ (R03443, EC 1.2.1.38). Catalysed by N-acetyl-gamma-glutamyl-phosphate reductase: argC (NSCAC_1553).
* S-Adenosylmethioninamine + Putrescine <=> Spermidine. S-Adenosylmethioninamine + Putrescine <=> 5'-Methylthioadenosine + Spermidine (R01920, EC 2.5.1.16). Catalysed by spermidine synthase: speE (NSCAC_1385).
* sn-Glycerol 3-phosphate <=> Glycerone phosphate. sn-Glycerol 3-phosphate + NAD+ <=> Glycerone phosphate + NADH + H+ (R00842, EC 1.1.1.94). Catalysed by glycerol-3-phosphate dehydrogenase (NAD(P)+): gpsA (NSCAC_0017).
* sn-Glycerol 3-phosphate <=> Glycerone phosphate. sn-Glycerol 3-phosphate + NADP+ <=> Glycerone phosphate + NADPH + H+ (R00844, EC 1.1.1.94). Catalysed by glycerol-3-phosphate dehydrogenase (NAD(P)+): gpsA.
* sn-Glycerol 3-phosphate <=> 1-Acyl-sn-glycerol 3-phosphate. Acyl phosphate + sn-Glycerol 3-phosphate <=> 1-Acyl-sn-glycerol 3-phosphate + Orthophosphate (R12241, EC 2.3.1.275). Catalysed by acyl phosphate:glycerol-3-phosphate acyltransferase: plsY (NSCAC_0022).
* D-Ribulose 5-phosphate <=> D-Xylulose 5-phosphate (R01529, EC 5.1.3.1). Catalysed by ribulose-phosphate 3-epimerase: rpe (NSCAC_1267).
* 2-Polyprenyl-6-methoxy-1,4-benzoquinone <=> 2-Polyprenyl-3-methyl-6-methoxy-1,4-benzoquinone. 2-Polyprenyl-6-methoxy-1,4-benzoquinone + S-Adenosyl-L-methionine <=> 2-Polyprenyl-3-methyl-6-methoxy-1,4-benzoquinone + S-Adenosyl-L-homocysteine (R08774). Catalysed by demethylmenaquinone methyltransferase / 2-methoxy-6-polyprenyl-1,4-benzoquinol methylase: ubiE.
* 2-Polyprenyl-3-methyl-6-methoxy-1,4-benzoquinone <=> 2-Polyprenyl-3-methyl-5-hydroxy-6-methoxy-1,4-benzoquinone. 2-Polyprenyl-3-methyl-6-methoxy-1,4-benzoquinone + Reduced acceptor + Oxygen <=> 2-Polyprenyl-3-methyl-5-hydroxy-6-methoxy-1,4-benzoquinone + Acceptor + H2O (R08775, EC 1.14.13.-). Catalysed by 3-demethoxyubiquinol 3-hydroxylase: coq.
* D-Fructose 6-phosphate <=> D-Fructose 1,6-bisphosphate. ATP + D-Fructose 6-phosphate <=> ADP + D-Fructose 1,6-bisphosphate (R00756, EC 2.7.1.11). Catalysed by ATP-dependent phosphofructokinase / diphosphate-dependent phosphofructokinase: pfp (NSCAC_1402).
* D-Fructose 1,6-bisphosphate <=> Glycerone phosphate + D-Glyceraldehyde 3-phosphate (R01068, EC 4.1.2.13). Catalysed by fructose-bisphosphate aldolase, class II: fba (NSCAC_0213).
* D-Glyceraldehyde 3-phosphate <=> Glycerone phosphate (R01015, EC 5.3.1.1). Catalysed by triosephosphate isomerase (TIM): tpiA (NSCAC_0233).
* D-Glyceraldehyde 3-phosphate <=> 3-Phospho-D-glyceroyl phosphate. D-Glyceraldehyde 3-phosphate + Orthophosphate + NAD+ <=> 3-Phospho-D-glyceroyl phosphate + NADH + H+ (R01061, EC 1.2.1.12). Catalysed by glyceraldehyde 3-phosphate dehydrogenase (phosphorylating): gap (NSCAC_0210).
* D-Glyceraldehyde 3-phosphate + D-Fructose 6-phosphate <=> D-Erythrose 4-phosphate + D-Xylulose 5-phosphate. D-Fructose 6-phosphate + D-Glyceraldehyde 3-phosphate <=> D-Erythrose 4-phosphate + D-Xylulose 5-phosphate (R01067, EC 2.2.1.1). Catalysed by transketolase: tktA (NSCAC_0209).
* D-Glyceraldehyde 3-phosphate + Sedoheptulose 7-phosphate <=> D-Xylulose 5-phosphate + D-Ribose 5-phosphate. Sedoheptulose 7-phosphate + D-Glyceraldehyde 3-phosphate <=> D-Ribose 5-phosphate + D-Xylulose 5-phosphate (R01641, EC 2.2.1.1). Catalysed by transketolase: tktA.
* D-Ribose 5-phosphate <=> 5-Phospho-alpha-D-ribose 1-diphosphate. ATP + D-Ribose 5-phosphate <=> AMP + 5-Phospho-alpha-D-ribose 1-diphosphate (R01049, EC 2.7.6.1). Catalysed by ribose-phosphate pyrophosphokinase: prs (NSCAC_1743).
* D-Ribose 5-phosphate <=> D-Ribulose 5-phosphate (R01056, EC 5.3.1.6). Catalysed by ribose 5-phosphate isomerase A: rpiA (NSCAC_1520).
* D-Glyceraldehyde 3-phosphate + Sedoheptulose 7-phosphate <=> D-Erythrose 4-phosphate + D-Fructose 6-phosphate. Sedoheptulose 7-phosphate + D-Glyceraldehyde 3-phosphate <=> D-Erythrose 4-phosphate + D-Fructose 6-phosphate (R08575, EC 2.2.1.2). Catalysed by transaldolase: tal (NSCAC_0980).
* D-Fructose 6-phosphate <=> D-Fructose 1,6-bisphosphate. D-Fructose 1,6-bisphosphate + H2O <=> D-Fructose 6-phosphate + Orthophosphate (R00762, EC 3.1.3.11). Catalysed by fructose-1,6-bisphosphatase I: fbp (NSCAC_0004).
* D-Fructose 6-phosphate <=> D-Fructose 1,6-bisphosphate. Diphosphate + D-Fructose 6-phosphate <=> Orthophosphate + D-Fructose 1,6-bisphosphate (R00764, EC 2.7.1.90). Catalysed by ATP-dependent phosphofructokinase / diphosphate-dependent phosphofructokinase: pfp.
* 2-Oxoadipate <=> Glutaryl-CoA. 2-Oxoadipate + CoA + NAD+ <=> Glutaryl-CoA + CO2 + NADH + H+ (R01933, EC 1.2.1.-). Catalysed by dihydrolipoyl dehydrogenase: lpdA.
* Indole <=> L-Tryptophan. L-Serine + Indole <=> L-Tryptophan + H2O (R00674, EC 4.2.1.20). Catalysed by tryptophan synthase alpha chain: trpA; tryptophan synthase beta chain: trpB.
* S-Adenosyl-L-methionine <=> S-Adenosylmethioninamine. S-Adenosyl-L-methionine + H+ <=> S-Adenosylmethioninamine + CO2 (R00178, EC 4.1.1.50). Catalysed by S-adenosylmethionine decarboxylase: speD (NSCAC_1205).
* L-Arginine <=> Agmatine. L-Arginine <=> Agmatine + CO2 (R00566, EC 4.1.1.19). Catalysed by arginine decarboxylase: speA (NSCAC_1386).
* Isocitrate <=> Oxalosuccinate. Isocitrate + NADP+ <=> Oxalosuccinate + NADPH + H+ (R01899, EC 1.1.1.42). Catalysed by isocitrate dehydrogenase: icd (NSCAC_0452).
* Oxalosuccinate <=> 2-Oxoglutarate. Oxalosuccinate <=> 2-Oxoglutarate + CO2 (R00268, EC 1.1.1.42). Catalysed by isocitrate dehydrogenase: icd.
* (S)-Malate <=> Fumarate. (S)-Malate <=> Fumarate + H2O (R01082, EC 4.2.1.2). Catalysed by fumarate hydratase, class II: fumC (NSCAC_0890).
* D-Glucose 1-phosphate <=> alpha-D-Glucose 6-phosphate (R00959, EC 5.4.2.2). Catalysed by phosphoglucomutase: pgm (NSCAC_1039); phosphomannomutase / phosphoglucomutase: algC.
* alpha-D-Glucose 6-phosphate <=> beta-D-Glucose 6-phosphate (R02739, EC 5.3.1.9). Catalysed by glucose-6-phosphate isomerase: pgi (NSCAC_1119).
* beta-D-Glucose 6-phosphate <=> D-Glucono-1,5-lactone 6-phosphate. beta-D-Glucose 6-phosphate + NADP+ <=> D-Glucono-1,5-lactone 6-phosphate + NADPH + H+ (R02736, EC 1.1.1.363, 1.1.1.49). Catalysed by glucose-6-phosphate 1-dehydrogenase: zwf (NSCAC_1177).
* D-Glucono-1,5-lactone 6-phosphate <=> 6-Phospho-D-gluconate. D-Glucono-1,5-lactone 6-phosphate + H2O <=> 6-Phospho-D-gluconate (R02035, EC 3.1.1.31). Catalysed by 6-phosphogluconolactonase: pgl (NSCAC_0942).
* 6-Phospho-D-gluconate <=> D-Ribulose 5-phosphate. 6-Phospho-D-gluconate + NADP+ <=> D-Ribulose 5-phosphate + CO2 + NADPH + H+ (R01528, EC 1.1.1.44). Catalysed by 6-phosphogluconate dehydrogenase: gnd (NSCAC_1176).
* 6-Phospho-D-gluconate <=> D-Ribulose 5-phosphate. 6-Phospho-D-gluconate + NAD+ <=> D-Ribulose 5-phosphate + CO2 + NADH + H+ (R10221, EC 1.1.1.343). Catalysed by 6-phosphogluconate dehydrogenase: gnd.
* beta-D-Glucose 6-phosphate <=> D-Glucono-1,5-lactone 6-phosphate. beta-D-Glucose 6-phosphate + NAD+ <=> D-Glucono-1,5-lactone 6-phosphate + NADH + H+ (R10907, EC 1.1.1.363). Catalysed by glucose-6-phosphate 1-dehydrogenase: zwf.
* alpha-D-Glucose 6-phosphate <=> beta-D-Fructose 6-phosphate (R02740, EC 5.3.1.9). Catalysed by glucose-6-phosphate isomerase: pgi.
* alpha-D-Glucose 6-phosphate <=> D-Fructose 6-phosphate (R13199, EC 5.3.1.9). Catalysed by glucose-6-phosphate isomerase: pgi.
* D-Glucose 1-phosphate <=> D-Glucose 6-phosphate (R08639, EC 5.4.2.2). Catalysed by phosphoglucomutase: pgm; phosphomannomutase / phosphoglucomutase: algC.
* D-Glucose 6-phosphate <=> D-Glucose. ATP + D-Glucose <=> ADP + D-Glucose 6-phosphate (R00299, EC 2.7.1.2). Catalysed by glucokinase: glk (NSCAC_0941).
* D-Glucose 6-phosphate <=> D-Fructose 6-phosphate (R00771, EC 5.3.1.9). Catalysed by glucose-6-phosphate isomerase: pgi.
* 1D-myo-Inositol 3-phosphate <=> myo-Inositol. 1D-myo-Inositol 3-phosphate + H2O <=> myo-Inositol + Orthophosphate (R01187, EC 3.1.3.25). Catalysed by myo-inositol-1(or 4)-monophosphatase: NSCAC_0864, suhB (NSCAC_1474).
* Starch <=> D-Glucose 1-phosphate. Starch + Orthophosphate <=> Amylose + D-Glucose 1-phosphate (R02111, EC 2.4.1.1). Catalysed by 4-alpha-glucanotransferase: malQ (NSCAC_1117).
* L-Homoserine <=> O-Succinyl-L-homoserine. Succinyl-CoA + L-Homoserine <=> CoA + O-Succinyl-L-homoserine (R01777, EC 2.3.1.46). Catalysed by homoserine O-succinyltransferase/O-acetyltransferase: metA (NSCAC_0619).
* Succinate <=> Succinyl-CoA. ATP + Succinate + CoA <=> ADP + Orthophosphate + Succinyl-CoA (R00405, EC 6.2.1.5). Catalysed by succinyl-CoA synthetase alpha subunit: sucD (NSCAC_1476); succinyl-CoA synthetase beta subunit: sucC (NSCAC_1477).
* L-Threonine <=> 2-Oxobutanoate. L-Threonine <=> 2-Oxobutanoate + Ammonia (R00996, EC 4.3.1.19). Catalysed by threonine dehydratase: CHA1.
* Fe-coproporphyrin III <=> Coproporphyrin III. Fe-coproporphyrin III + 2 H+ <=> Coproporphyrin III + Fe2+ (R11329, EC 4.99.1.9). Catalysed by protoporphyrin/coproporphyrin ferrochelatase: hemH.
* Aminofructose 6-phosphate <=> Iminoerythrose 4-phosphate. Aminofructose 6-phosphate + D-Ribose 5-phosphate <=> Iminoerythrose 4-phosphate + Sedoheptulose 7-phosphate (R06590, EC 2.2.1.1). Catalysed by transketolase: tktA.
* AMP <=> ADP. ATP + AMP <=> 2 ADP (R00127, EC 2.7.4.3). Catalysed by adenylate kinase: adk (NSCAC_1403).
* IMP <=> 1-(5'-Phosphoribosyl)-5-formamido-4-imidazolecarboxamide. IMP + H2O <=> 1-(5'-Phosphoribosyl)-5-formamido-4-imidazolecarboxamide (R01127, EC 3.5.4.10). Catalysed by phosphoribosylaminoimidazolecarboxamide formyltransferase / IMP cyclohydrolase: purH (NSCAC_1552).
* IMP <=> Xanthosine 5'-phosphate. IMP + NAD+ + H2O <=> Xanthosine 5'-phosphate + NADH + H+ (R01130, EC 1.1.1.205). Catalysed by IMP dehydrogenase: guaB (NSCAC_1639).
* Xanthosine 5'-phosphate <=> Xanthosine. Xanthosine 5'-phosphate + H2O <=> Xanthosine + Orthophosphate (R02719, EC 3.1.3.5). Catalysed by 5'/3'-nucleotidase: surE (NSCAC_0387).
* Sulfate <=> Adenylyl sulfate. ATP + Sulfate <=> Diphosphate + Adenylyl sulfate (R00529, EC 2.7.7.4). Catalysed by sulfate adenylyltransferase subunit 1: cysN (NSCAC_0384); sulfate adenylyltransferase subunit 2: cysD (NSCAC_0383).
* L-Asparagine <=> L-Aspartate. ATP + L-Aspartate + L-Glutamine + H2O <=> AMP + Diphosphate + L-Asparagine + L-Glutamate (R00578, EC 6.3.5.4). Catalysed by asparagine synthase (glutamine-hydrolysing): NSCAC_1337.
* Ethanol <=> Acetaldehyde. Ethanol + NADP+ <=> Acetaldehyde + NADPH + H+ (R00746, EC 1.1.1.2). Catalysed by alcohol dehydrogenase (NADP+): yahK (NSCAC_0971).
* Ethanol <=> Acetaldehyde. Ethanol + NAD+ <=> Acetaldehyde + NADH + H+ (R00754, EC 1.1.1.1). Catalysed by S-(hydroxymethyl)glutathione dehydrogenase / alcohol dehydrogenase: frmA (NSCAC_0625).
* 5-Phosphoribosylamine <=> 5-Phospho-alpha-D-ribose 1-diphosphate. 5-Phosphoribosylamine + Diphosphate + L-Glutamate <=> L-Glutamine + 5-Phospho-alpha-D-ribose 1-diphosphate + H2O (R01072, EC 2.4.2.14). Catalysed by amidophosphoribosyltransferase: purF (NSCAC_0921).
* L-Leucine <=> 4-Methyl-2-oxopentanoate. L-Leucine + 2-Oxoglutarate <=> 4-Methyl-2-oxopentanoate + L-Glutamate (R01090, EC 2.6.1.42). Catalysed by branched-chain amino acid aminotransferase: ilvE.
* beta-D-Glucose <=> beta-D-Glucose 6-phosphate. ATP + beta-D-Glucose <=> ADP + beta-D-Glucose 6-phosphate (R01600, EC 2.7.1.2). Catalysed by glucokinase: glk.
* alpha-D-Glucose <=> alpha-D-Glucose 6-phosphate. ATP + alpha-D-Glucose <=> ADP + alpha-D-Glucose 6-phosphate (R01786, EC 2.7.1.2). Catalysed by glucokinase: glk.
* N-Acetylornithine <=> N-Acetyl-L-glutamate 5-semialdehyde. N-Acetylornithine + 2-Oxoglutarate <=> N-Acetyl-L-glutamate 5-semialdehyde + L-Glutamate (R02283, EC 2.6.1.11). Catalysed by acetylornithine/N-succinyldiaminopimelate aminotransferase: argD (NSCAC_1307).
* 5-Phosphoribosylamine <=> 5'-Phosphoribosylglycinamide. ATP + 5-Phosphoribosylamine + Glycine <=> ADP + Orthophosphate + 5'-Phosphoribosylglycinamide (R04144, EC 6.3.4.13). Catalysed by phosphoribosylamine---glycine ligase: purD (NSCAC_0196).
* 5'-Phosphoribosylglycinamide <=> 5'-Phosphoribosyl-N-formylglycinamide. 10-Formyltetrahydrofolate + 5'-Phosphoribosylglycinamide <=> Tetrahydrofolate + 5'-Phosphoribosyl-N-formylglycinamide (R04325, EC 2.1.2.2). Catalysed by phosphoribosylglycinamide formyltransferase 1: purN (NSCAC_1197).
* 5'-Phosphoribosyl-N-formylglycinamide <=> 2-(Formamido)-N1-(5'-phosphoribosyl)acetamidine. ATP + 5'-Phosphoribosyl-N-formylglycinamide + L-Glutamine + H2O <=> ADP + Orthophosphate + 2-(Formamido)-N1-(5'-phosphoribosyl)acetamidine + L-Glutamate (R04463, EC 6.3.5.3). Catalysed by phosphoribosylformylglycinamidine synthase: purL (NSCAC_0741).
* 2-(Formamido)-N1-(5'-phosphoribosyl)acetamidine <=> Aminoimidazole ribotide. ATP + 2-(Formamido)-N1-(5'-phosphoribosyl)acetamidine <=> ADP + Orthophosphate + Aminoimidazole ribotide (R04208, EC 6.3.3.1). Catalysed by phosphoribosylformylglycinamidine cyclo-ligase: purM (NSCAC_1196).
* 5-Carboxyamino-1-(5-phospho-D-ribosyl)imidazole <=> 1-(5-Phospho-D-ribosyl)-5-amino-4-imidazolecarboxylate (R07405, EC 5.4.99.18). Catalysed by 5-(carboxyamino)imidazole ribonucleotide mutase: purE (NSCAC_1594).
* 1-(5-Phospho-D-ribosyl)-5-amino-4-imidazolecarboxylate <=> 1-(5'-Phosphoribosyl)-5-amino-4-(N-succinocarboxamide)-imidazole. ATP + 1-(5-Phospho-D-ribosyl)-5-amino-4-imidazolecarboxylate + L-Aspartate <=> ADP + Orthophosphate + 1-(5'-Phosphoribosyl)-5-amino-4-(N-succinocarboxamide)-imidazole (R04591, EC 6.3.2.6). Catalysed by phosphoribosylaminoimidazole-succinocarboxamide synthase: purC (NSCAC_1290).
* 1-(5'-Phosphoribosyl)-5-amino-4-(N-succinocarboxamide)-imidazole <=> 1-(5'-Phosphoribosyl)-5-amino-4-imidazolecarboxamide. 1-(5'-Phosphoribosyl)-5-amino-4-(N-succinocarboxamide)-imidazole <=> Fumarate + 1-(5'-Phosphoribosyl)-5-amino-4-imidazolecarboxamide (R04559, EC 4.3.2.2). Catalysed by adenylosuccinate lyase: purB (NSCAC_0584).
* 1-(5'-Phosphoribosyl)-5-amino-4-imidazolecarboxamide <=> 1-(5'-Phosphoribosyl)-5-formamido-4-imidazolecarboxamide. 10-Formyltetrahydrofolate + 1-(5'-Phosphoribosyl)-5-amino-4-imidazolecarboxamide <=> Tetrahydrofolate + 1-(5'-Phosphoribosyl)-5-formamido-4-imidazolecarboxamide (R04560, EC 2.1.2.3). Catalysed by phosphoribosylaminoimidazolecarboxamide formyltransferase / IMP cyclohydrolase: purH.
* 2-Octaprenyl-6-methoxy-1,4-benzoquinone <=> 2-Octaprenyl-3-methyl-6-methoxy-1,4-benzoquinone. 2-Octaprenyl-6-methoxy-1,4-benzoquinone + S-Adenosyl-L-methionine <=> 2-Octaprenyl-3-methyl-6-methoxy-1,4-benzoquinone + S-Adenosyl-L-homocysteine (R04990). Catalysed by demethylmenaquinone methyltransferase / 2-methoxy-6-polyprenyl-1,4-benzoquinol methylase: ubiE.
* 2-Octaprenyl-3-methyl-5-hydroxy-6-methoxy-1,4-benzoquinone <=> Ubiquinone-8. 2-Octaprenyl-3-methyl-5-hydroxy-6-methoxy-1,4-benzoquinone + S-Adenosyl-L-methionine <=> Ubiquinone-8 + S-Adenosyl-L-homocysteine (R05614, EC 2.1.1.64). Catalysed by 2-polyprenyl-6-hydroxyphenyl methylase / 3-demethylubiquinone-9 3-methyltransferase: ubiG.
* Diplopterol <=> Squalene. Squalene + H2O <=> Diplopterol (R07323, EC 4.2.1.129). Catalysed by squalene-hopene/tetraprenyl-beta-curcumene cyclase: shc (NSCAC_0561).
* UDP-glucose <=> D-Glucose 1-phosphate. UTP + D-Glucose 1-phosphate <=> Diphosphate + UDP-glucose (R00289, EC 2.7.7.9). Catalysed by UTP--glucose-1-phosphate uridylyltransferase: galU (NSCAC_0386).
* D-Fructose <=> D-Fructose 6-phosphate. ATP + D-Fructose <=> ADP + D-Fructose 6-phosphate (R00760, EC 2.7.1.4). Catalysed by fructokinase: mak (NSCAC_0194).
* Enzyme N6-(dihydrolipoyl)lysine + NAD+ <=> Enzyme N6-(lipoyl)lysine + NADH + H+ (R07618, EC 1.8.1.4). Catalysed by dihydrolipoyl dehydrogenase: lpdA.

Other genes on the map
* plsX (NSCAC_0918): phosphate acyltransferase [K03621; EC 2.3.1.274]
* NSCAC_1239: N-carbamoylputrescine amidase [K12251; EC 3.5.1.53]

Modules complete in this genome
* Valine/isoleucine biosynthesis, pyruvate => valine / 2-oxobutanoate => isoleucine (M00019)
* Tryptophan biosynthesis, chorismate => tryptophan (M00023)
* Riboflavin biosynthesis, plants and bacteria, GTP => riboflavin/FMN/FAD (M00125)
* Ubiquinone biosynthesis, prokaryotes, chorismate (+ polyprenyl-PP) => ubiquinol (M00117)
* Heme biosynthesis, plants and bacteria, glutamate => heme (M00121)
* Leucine biosynthesis, 2-oxoisovalerate => 2-oxoisocaproate (M00432)
* dTDP-L-Rha biosynthesis, Glc-1P => dTDP-L-Rha (M00793)
